Pathway: beta-Alanine metabolism - Bacillus spizizenii TU-B-10
KEGG pathway bst00410
Organism: Bacillus spizizenii TU-B-10 (Prokaryotes > Bacteria > Bacilli > Bacillus)
Projected from a reference pathway through KEGG orthologs, so not all of it need apply to this organism.
Class: Metabolism > Metabolism of other amino acids

[Reactions]
Propanoyl-CoA <=> Propenoyl-CoA. Electron-transferring flavoprotein + Propanoyl-CoA <=> Reduced electron-transferring flavoprotein + Propenoyl-CoA (R04432, EC 1.3.8.1). Catalysed by butyryl-CoA dehydrogenase: GYO_4096.
3-Oxopropanoate => Acetyl-CoA. 3-Oxopropanoate + CoA + NAD+ <=> Acetyl-CoA + CO2 + NADH + H+ (R00705, EC 1.2.1.18, 1.2.1.27). Catalysed by malonate-semialdehyde dehydrogenase (acetylating) / methylmalonate-semialdehyde dehydrogenase: mmsA (GYO_4383).
3-Oxopropanoate => Acetyl-CoA. 3-Oxopropanoate + CoA + NADP+ <=> Acetyl-CoA + CO2 + NADPH + H+ (R00706, EC 1.2.1.18). Catalysed by malonate-semialdehyde dehydrogenase (acetylating) / methylmalonate-semialdehyde dehydrogenase: mmsA.
beta-Alanine <=> 3-Oxopropanoate. beta-Alanine + 2-Oxoglutarate <=> 3-Oxopropanoate + L-Glutamate (R00908, EC 2.6.1.19). Catalysed by 4-aminobutyrate aminotransferase / (S)-3-amino-2-methylpropionate transaminase / 5-aminovalerate transaminase: gabT (GYO_0606).
beta-Alanine => Pantothenate. ATP + (R)-Pantoate + beta-Alanine <=> AMP + Diphosphate + Pantothenate (R02473, EC 6.3.2.1). Catalysed by pantoate--beta-alanine ligase: panC (GYO_2468).
L-Aspartate => beta-Alanine. L-Aspartate <=> beta-Alanine + CO2 (R00489, EC 4.1.1.11). Catalysed by aspartate 1-decarboxylase: panD (GYO_2467).
3-Aminopropanal => beta-Alanine. 3-Aminopropanal + NAD+ + H2O <=> beta-Alanine + NADH + H+ (R00904, EC 1.2.1.3). Catalysed by aldehyde dehydrogenase (NAD+): GYO_2333, GYO_4287, GYO_4393.
4-Aminobutyraldehyde => 4-Aminobutanoate. 4-Aminobutyraldehyde + NAD+ + H2O <=> 4-Aminobutanoate + NADH + H+ (R02549, EC 1.2.1.3). Catalysed by aldehyde dehydrogenase (NAD+): GYO_2333, GYO_4287, GYO_4393.
